Path2Models BMID000000140347: D-Glutamine and D-glutamate metabolism
Organism: Aggregatibacter actinomycetemcomitans ANH9381
6 reactions and 10 genes.
The model assigns no subsystems; reactions are grouped by the KEGG pathway of their KEGG reaction, so a group may be only a fragment of its pathway. Arrows are two-way because the pipeline did not curate directions.

- H(+) + ADP + phosphate + UDP-N-acetylmuramoyl-L-alanyl-D-glutamate(4-) ⇌ UDP-N-acetylmuramoyl-L-alaninate(3-) + ATP + D-glutamate in the intracellular. UDP-N-acetylmuramoyl-L-alanine:D-glutamate ligase(ADP-forming) (EC 6.3.2.9), encoded by ANH9381_1110 or MetaCyc_GHNV_1074_MONOMER.
- L-glutamate ⇌ D-glutamate in the intracellular. glutamate racemase (EC 5.1.1.3), encoded by ANH9381_1808 or MetaCyc_GHNV_1734_MONOMER.
- H(+) + UDP-N-acetylmuramoyl-L-alaninate(3-) + ADP + phosphate ⇌ ATP + L-alanine zwitterion + UDP-N-acetyl-alpha-D-muramate in the intracellular. UDP-N-acetylmuramate:L-alanine ligase (ADP-forming) (EC 6.3.2.8), encoded by ANH9381_1113 or MetaCyc_GHNV_1077_MONOMER.
- H2O + L-glutamine zwitterion ⇌ NH4(+) + L-glutamate in the intracellular. L-Glutamine amidohydrolase (EC 1.4.1.13, 1.4.7.1, 3.5.1.2, 3.5.1.38, 4.3.3.6, 6.3.5.4, 6.3.5.5), encoded by ANH9381_1843 or MetaCyc_GHNV_400_MONOMER.
- H2O + NADP(+) + L-glutamate ⇌ H(+) + NH4(+) + 2-oxoglutarate + NADPH in the intracellular. L-Glutamate:NADP+ oxidoreductase (deaminating) (EC 1.4.1.13, 1.4.1.2, 1.4.1.3, 1.4.1.4), encoded by ANH9381_0305 or MetaCyc_GHNV_289_MONOMER.
- H2O + NAD(+) + L-glutamate ⇌ H(+) + NADH(2-) + NH4(+) + 2-oxoglutarate in the intracellular. L-glutamate:NAD+ oxidoreductase (deaminating) (EC 1.4.1.2, 1.4.1.3, 1.4.1.4), encoded by ANH9381_0305.

Genes: ANH9381_0305, MetaCyc_GHNV_289_MONOMER, ANH9381_1113, MetaCyc_GHNV_1077_MONOMER, ANH9381_1110, MetaCyc_GHNV_1074_MONOMER, ANH9381_1808, MetaCyc_GHNV_1734_MONOMER, ANH9381_1843, MetaCyc_GHNV_400_MONOMER